One subsystem of XR_BR (itsamit/BovineGut), a genome-scale metabolic model of an organism or community that the file does not name: 3 reactions.
The model file names no subsystems; reactions are grouped by the subsystem or pathway that their identifiers have in BiGG, VMH, KEGG or MetaCyc, so a group may be only a fragment of its pathway.

reaction | equation | compartment | EC | gene rule | PMID
GTP cyclohydrolase IV | H2O + GTP -> (4R)-4-[(S)-(2-amino-4-oxo-3,4,7,8-tetrahydropteridin-6-yl)(hydroxy)methyl]-1,3,2-dioxaphospholan-2-olate 2-oxide + PPi + Formate + 2 H+ | c0br | 3.5.4.39 | - | -
7,8-dihydroneopterin 2',3'-cyclic phosphate 2'-phosphodiesterase | H2O + (4R)-4-[(S)-(2-amino-4-oxo-3,4,7,8-tetrahydropteridin-6-yl)(hydroxy)methyl]-1,3,2-dioxaphospholan-2-olate 2-oxide -> (1S,2R)-1-(2-amino-4-oxo-3,4,7,8-tetrahydropteridin-6-yl)-1,3-dihydroxypropan-2-yl phosphate + H+ | c0br | - | - | -
RXN-12358 | H2O + (1S,2R)-1-(2-amino-4-oxo-3,4,7,8-tetrahydropteridin-6-yl)-1,3-dihydroxypropan-2-yl phosphate <-> Phosphate + Dihydroneopterin | c0br | 3.6.1.- | - | -

Subsystem: 6-hydroxymethyl-dihydropterin diphosphate biosynthesis II (Methanocaldococcus)